# Fructose and mannose metabolism - Dehalobacter sp. CP
KEGG pathway deha00051
Organism: Dehalobacter sp. CP (Prokaryotes > Bacteria > Clostridia > Dehalobacter)
The steps and any description are KEGG's general ones. This genome's genes are matched to them by orthology.
Only part of this genome's gene assignments is listed here.
Class: Metabolism > Carbohydrate metabolism

## Reactions
- D-Fructose 6-phosphate => D-Fructose 1,6-bisphosphate. ATP + D-Fructose 6-phosphate <=> ADP + D-Fructose 1,6-bisphosphate (R00756, EC 2.7.1.11). Catalysed by 6-phosphofructokinase 1: pfkA (AAH944_08055).
- D-Fructose 1,6-bisphosphate => D-Fructose 6-phosphate. D-Fructose 1,6-bisphosphate + H2O <=> D-Fructose 6-phosphate + Orthophosphate (R00762, EC 3.1.3.11). Catalysed by fructose-1,6-bisphosphatase II: glpX (AAH944_14055).
- D-Fructose 1,6-bisphosphate <=> D-Glyceraldehyde 3-phosphate. D-Fructose 1,6-bisphosphate <=> Glycerone phosphate + D-Glyceraldehyde 3-phosphate (R01068, EC 4.1.2.13). Catalysed by fructose-bisphosphate aldolase, class II: fba (AAH944_13600).
- D-Glyceraldehyde 3-phosphate <=> Glycerone phosphate (R01015, EC 5.3.1.1). Catalysed by triosephosphate isomerase (TIM): tpiA (AAH944_13700).
- D-Fructose 1-phosphate <=> Glycerone phosphate + D-Glyceraldehyde (R02568, EC 4.1.2.13). Catalysed by fructose-bisphosphate aldolase, class II: fba.
- D-Allose 6-phosphate <=> D-Allulose 6-phosphate (R09030, EC 5.3.1.6). Catalysed by ribose 5-phosphate isomerase B: rpiB (AAH944_14015).
